Model Exported from COBRA Toolbox (emilpaulitz/PCM): Nitrogen metabolism
Organism: an organism or community that the file does not name
8 reactions and 4 genes.

1. L-glutamate:ferredoxin oxidoreductase (transaminating), EC 1.4.7.1
   alpha-Ketoglutarate, 2-Oxoglutarate + Glutamine + 2 H+, proton + 2 Reduced ferredoxin -> 2 Glutamate + 2 Oxidized ferredoxin  (chloroplast)
   Genes: lcl_JACBKZ010000001.1_prot_KAF5960068.1_1152 or lcl_JACBKZ010000006.1_prot_KAF5947539.1_383

2. L-glutamate:NAD+ oxidoreductase (deaminating), EC 1.4.1.14, 1.4.1.2, 1.4.1.3
   H2O, water + Nicotinamide adenine dinucleotide + Glutamate <-> Nicotinamide adenine dinucleotide - reduced + Ammonia + alpha-Ketoglutarate, 2-Oxoglutarate + H+, proton  (chloroplast)
   Genes: lcl_JACBKZ010000001.1_prot_KAF5960068.1_1152 or lcl_JACBKZ010000006.1_prot_KAF5947539.1_383
   Note: Imported from aragem model, gpr from Uniprot

3. L-glutamate:NAD+ oxidoreductase (transaminating), EC 1.4.1.14
   Nicotinamide adenine dinucleotide - reduced + alpha-Ketoglutarate, 2-Oxoglutarate + Glutamine + H+, proton -> Nicotinamide adenine dinucleotide + 2 Glutamate  (chloroplast)
   Genes: lcl_JACBKZ010000001.1_prot_KAF5960068.1_1152 or lcl_JACBKZ010000006.1_prot_KAF5947539.1_383

4. L-glutamate:NADP+ oxidoreductase (transaminating), EC 1.4.1.13
   Nicotinamide adenine dinucleotide phosphate - reduced + alpha-Ketoglutarate, 2-Oxoglutarate + Glutamine + H+, proton -> Nicotinamide adenine dinucleotide phosphate + 2 Glutamate  (chloroplast)
   Genes: lcl_JACBKZ010000001.1_prot_KAF5960068.1_1152 or lcl_JACBKZ010000006.1_prot_KAF5947539.1_383

5. ATP:carbamate phosphotransferase, EC 6.3.5.5
   Adenosine 5-triphosphate + Carbamate <-> Adenosine 5-diphosphate + H+, proton + Carbamoyl phosphate  (chloroplast)
   Genes: lcl_JACBKZ010000003.1_prot_KAF5954104.1_819

6. carbonate hydro-lyase (carbon-dioxide-forming), EC 4.2.1.1
   H+, proton + Bicarbonate <-> H2O, water + CO2, carbon dioxide  (chloroplast)

7. carbon-dioxide:ammonia ligase (ADP-forming,carbamate-phosphorylating), EC 6.3.4.16
   H2O, water + 2 Adenosine 5-triphosphate + CO2, carbon dioxide + Ammonia -> 2 Adenosine 5-diphosphate + Orthophosphate + 3 H+, proton + Carbamoyl phosphate  (chloroplast)
   Genes: lcl_JACBKZ010000003.1_prot_KAF5954104.1_819
   Note: Imported from aragem model, gpr from Uniprot

8. carbamate hydro-lyase;, EC 4.2.1.104
   H+, proton + Bicarbonate + Cyanate -> CO2, carbon dioxide + Carbamate  (chloroplast)
   Genes: Potri.010G068200
   Note: Evidence and GPR from Uniprot or BRENDA